Organism: Mus musculus
Category: Metabolic
Propagated by homology from PW038492

Summary
A triglyceride (TG, triacylglycerol, TAG, or triacylglyceride) is an ester derived from glycerol and three fatty acids. Triglycerides are the main constituents of body fat in humans and other animals, as well as vegetable fat. They are also present in the blood to enable the bidirectional transference of adipose fat and blood glucose from the liver, and are a major component of human skin oils. (Wikipedia) De novo biosynthesis of triglycerides is also known as the phosphatidic acid pathway, and it is mainly associated with the liver and adipose tissue. All membrane-localized enzymes are coloured dark green in the image. First, dihydroxyacetone phosphate (or glycerone phosphate) from glycolysis is used by the cytosolic enzyme glycerol-3-phosphate dehydrogenase [NAD(+)] to synthesize sn-glycerol 3-phosphate. Second, the mitochondrial outer membrane enzyme glycerol-3-phosphate acyltransferase esterifies an acyl-group to the sn-1 position of sn-glycerol 3-phosphate to form 1-acyl-sn-glycerol 3-phosphate (lysophosphatidic acid or LPA). The next three steps are localized to the endoplasmic reticulum membrane. The enzyme 1-acyl-sn-glycerol-3-phosphate acyltransferase converts LPA into phosphatidic acid (1,2-diacyl-sn-glycerol 3-phosphate) by esterifying an acyl-group to the sn-2 position of the glycerol backbone. Next, magnesium-dependent phosphatidate phosphatase catalyzes the conversion of phosphatidic acid into diacylglycerol. Last, the enzyme diacylglycerol O-acyltransferase synthesizes triacylglycerol from diacylglycerol and a fatty acyl-CoA.

Reactions among these elements
1. Dihydroxyacetone phosphate + NADH => Glycerol 3-phosphate + NAD; catalyst: Glycerol-3-phosphate dehydrogenase [NAD(+)], cytoplasmic (Gpd1)
2. Octanoyl-CoA + Glycerol 3-phosphate => Coenzyme A + LysoPA(8:0/0:0); catalyst: Glycerol-3-phosphate acyltransferase (Gpam)
3. LysoPA(8:0/0:0) + Isotetradecanoyl-CoA => Coenzyme A + PA(8:0/i-14:0); catalyst: 1-Acyl-sn-glycerol-3-phosphate acyltransferase (Agpat2)
4. PA(8:0/i-14:0) + Water => DG(8:0/i-14:0/0:0) + Phosphate; catalyst: Phosphatidate phosphatase (Lpin1)
5. DG(8:0/i-14:0/0:0) + Anteisoheptadecanoyl-CoA => TG(8:0/i-14:0/a-17:0) + Coenzyme A; catalyst: Diacylglycerol O-acyltransferase

Proteins
Glycerol-3-phosphate dehydrogenase [NAD(+)], cytoplasmic (Gpd1, P13707)

Metabolites
Anteisoheptadecanoyl-CoA; Coenzyme A; DG(8:0/i-14:0/0:0); Dihydroxyacetone phosphate; Glycerol 3-phosphate; Hydrogen Ion; Isotetradecanoyl-CoA; LysoPA(8:0/0:0); NAD; NADH; Octanoyl-CoA; PA(8:0/i-14:0); Phosphate; TG(8:0/i-14:0/a-17:0); Water

Pathway: De Novo Triacylglycerol Biosynthesis TG(8:0/i-14:0/a-17:0) (PW147602)